One subsystem of AGORA2 Acinetobacter radioresistens TG02010, a genome-scale metabolic model of Acinetobacter radioresistens TG02010, version 2.01: 9 reactions and 8 genes.

- Fe2+ + Protoporphyrin -> 2 H+ + Protoheme in the cytosol. Ferrochelatase, Cytosol, encoded by B802_RS0102795.
- Farnesyl diphosphate + H2O + Protoheme -> Heme O + Diphosphate in the cytosol. Heme O synthase (EC 2.5.1.-), encoded by B802_RS14960.
- L-Glutamate 1-semialdehyde <-> 5-Amino-4-oxopentanoate in the cytosol. glutamate-1-semialdehyde aminotransferase (EC 5.4.3.8), encoded by B802_RS0112840.
- 2 5-Amino-4-oxopentanoate -> 2 H2O + H+ + Porphobilinogen in the cytosol. Porphobilinogen Synthase (EC 4.2.1.24), encoded by B802_RS0104385.
- H2O + 4 Porphobilinogen -> Hydroxymethylbilane + 4 Ammonium in the cytosol. Hydroxymethylbilane Synthase (EC 2.5.1.61, 4.3.1.8), encoded by B802_RS0102255.
- Hydroxymethylbilane -> H2O + Uroporphyrinogen III in the cytosol. Uroporphyrinogen-Iii Synthase (EC 4.2.1.75), encoded by B802_RS0102260.
- 4 H+ + Uroporphyrinogen III -> 4 CO2 + Coproporphyrinogen III in the cytosol. Uroporphyrinogen Decarboxylase (Uroporphyrinogen Iii) (EC 4.1.1.37), encoded by B802_RS0106850.
- Coproporphyrinogen III + 2 H+ + O2 -> 2 CO2 + 2 H2O + Protoporphyrinogen IX in the cytosol. Coproporphyrinogen Oxidase (O2 Required) (EC 1.3.3.3), encoded by B802_RS0106025.
- UroporphyrinogenI + 4 H+ -> 4 CO2 + Coproporphyrinogen I in the cytosol. uroporphyrinogen decarboxylase (uroporphyrinogen I) (EC 4.1.1.37), encoded by B802_RS0106850.

Subsystem: Heme synthesis